Stanieria-Cyanosphaera (paromita98/RECONSTRUCTION-OF-GENOME-SCALE-METABOLIC-MODEL): the visual cycle I (vertebrates)
Organism: Stanieria cyanosphaera
3 reactions and 1 gene.

1. Phosphatidylcholine:retinol-(cellular-retinol-binding-protein) O-acyltransferase (rxn06717_c0), EC 2.3.1.135
   Lecithin + Retinol-(cellular-retinol-binding-protein) <-> 3-Lysolecithin + Retinyl-ester-(cellular-retinol-binding-protein)  (cytosol)
   Genes: NC_019748_1_2654878_2654201

2. phosphatidylcholine:retinol O-acyltransferase (rxn11897_c0), EC 2.3.1.135
   Retinol + Lecithin <-> 3-Lysolecithin + Retinyl ester  (cytosol)
   Genes: NC_019748_1_2654878_2654201

3. phosphatidylcholine:retinol O-acyltransferase (rxn11899_c0), EC 2.3.1.135
   11-cis-Retinol + Palmitoylphosphatidylcholine <-> 3-Lysolecithin + 11-cis-Retinyl palmitate  (cytosol)
   Genes: NC_019748_1_2654878_2654201